One subsystem of Model Exported from COBRA Toolbox (hongzhonglu/yeast_GEM_multi_omics_analysis), a genome-scale metabolic model of Saccharomyces cerevisiae S288C: 4 reactions and 7 genes.

1. aldehyde dehydrogenase (2-phenylethanol, NAD)
   H+ + NADH + phenylacetaldehyde → 2-phenylethanol + NAD  (cytoplasm)
   Genes: ADH5 or SFA1 or ADH1

2. aldehyde dehydrogenase (2-phenylethanol, NAD)
   H+ + NADH + phenylacetaldehyde → 2-phenylethanol + NAD  (cytoplasm)
   Genes: ADH4 or ADH3

3. aldehyde dehydrogenase (2-phenylethanol, NADP)
   H+ + NADPH + phenylacetaldehyde → 2-phenylethanol + NADP(+)  (cytoplasm)
   Genes: ADH7 or ADH6

4. R06790
   H+ + phenylacetic acid → 4-hydroxyphenyl acetate  (cytoplasm)
   Note: metabolites observed in metabolomics data (PR #156) | MetaNetX ID curated (PR #220)

Subsystem: Phenylalanine metabolism